One subsystem of Path2Models BMID000000141514, a genome-scale metabolic model of Sulfolobus islandicus (strain Y.G.57.14 / Yellowstone #1): 12 reactions and 10 genes.
The model assigns no subsystems; reactions are grouped by the KEGG pathway of their KEGG reaction, so a group may be only a fragment of its pathway. Arrows are two-way because the pipeline did not curate directions.

1. D-fructose-1,6-bisphosphate D-glyceraldehyde-3-phosphate-lyase (glycerone-phosphate-forming), EC 4.1.2.13
   D-fructofuranose 1,6-bisphosphate(4-) <=> D-glyceraldehyde 3-phosphate + glycerone phosphate  (intracellular)
   Genes: fbp or YG5714_RS11155 or MetaCyc_GHF0_2357_MONOMER

2. D-glyceraldehyde-3-phosphate aldose-ketose-isomerase, EC 5.3.1.1
   glycerone phosphate <=> D-glyceraldehyde 3-phosphate  (intracellular)
   Genes: tpiA or MetaCyc_GHF0_3001_MONOMER

3. D-Fructose 1-phosphate D-glyceraldehyde-3-phosphate-lyase, EC 4.1.2.13
   D-glyceraldehyde + glycerone phosphate <=> D-fructofuranose 1-phosphate(2-)  (intracellular)
   Genes: fbp or YG5714_RS11155 or MetaCyc_GHF0_2357_MONOMER

4. D-Fructose-1,6-bisphosphate 1-phosphohydrolase, EC 3.1.3.11
   H2O + D-fructofuranose 1,6-bisphosphate(4-) <=> beta-D-fructofuranose 6-phosphate(2-) + phosphate  (intracellular)
   Genes: fbp

5. D-mannose-6-phosphate aldose-ketose-isomerase, EC 5.3.1.8
   beta-D-fructofuranose 6-phosphate(2-) <=> D-mannopyranose 6-phosphate(2-)  (intracellular)
   Genes: YG5714_RS00460 or MetaCyc_GHF0_95_MONOMER

6. D-mannose 6-phosphate 1,6-phosphomutase, EC 5.4.2.8
   alpha-D-mannose 1-phosphate(2-) <=> D-mannopyranose 6-phosphate(2-)  (intracellular)
   Genes: glmM

7. ATP:D-fructose-6-phosphate 1-phosphotransferase, EC 2.7.1.11
   H(+) + D-fructofuranose 1,6-bisphosphate(4-) + ADP <=> ATP + beta-D-fructofuranose 6-phosphate(2-)  (intracellular)
   Genes: fbp

8. diphosphate:D-fructose-6-phosphate 1-phosphotransferase, EC 2.7.1.90
   H(+) + D-fructofuranose 1,6-bisphosphate(4-) + phosphate <=> diphosphate(3-) + beta-D-fructofuranose 6-phosphate(2-)  (intracellular)
   Genes: fbp

9. GTP:alpha-D-mannose-1-phosphate guanylyltransferase, EC 2.7.7.13
   H(+) + GTP + alpha-D-mannose 1-phosphate(2-) <=> diphosphate(3-) + GDP-alpha-D-mannose  (intracellular)
   Genes: YG5714_RS09310

10. GDP:D-mannose-1-phosphate guanylyltransferase, EC 2.7.7.22
   H(+) + GDP-alpha-D-mannose + phosphate <=> H(+) + GDP(2-) + alpha-D-mannose 1-phosphate(2-)  (intracellular)
   Genes: YG5714_RS09310

11. D-Glucitol:NAD+ 2-oxidoreductase, EC 1.1.1.12, 1.1.1.14, 1.1.1.15, 1.1.1.9
   H(+) + NADH(2-) + beta-D-fructofuranose <=> D-glucitol + NAD(+)  (intracellular)
   Genes: YG5714_RS11115

12. R02438
   L-rhamnofuranose <=> L-rhamnopyranose  (intracellular)

Genes: fbp, YG5714_RS11155, MetaCyc_GHF0_2357_MONOMER, tpiA, MetaCyc_GHF0_3001_MONOMER, YG5714_RS11115, YG5714_RS00460, MetaCyc_GHF0_95_MONOMER, glmM, YG5714_RS09310

Subsystem: Fructose and mannose metabolism